lipid IVA biosynthesis (P. putida) in an organism or community that the file does not name
Subsystem of output_orthofinder_from_CFT073 (PaulineGHG/aucomana), a genome-scale metabolic model of an organism or community that the file does not name. It holds 4 reactions and 4 genes.

1. UDP-3-O-[3-hydroxymyristoyl] glucosamine N-acyltransferase (RXN-20787)
   a (3R)-3-hydroxydodecanoyl-[acp] + UDP-3-O-(3-hydroxydecanoyl)-α-D-glucosamine => UDP-2-N-[(3R)-3-hydroxydodecanoyl]-3-O-[(3R)-3-hydroxydecanoyl]-α-D-glucosamine + a soluble [acyl-carrier protein] + H+  (cytosol)
   Genes: LF82_1227

2. Lipid-A-disaccharide synthase (RXN-20785)
   UDP-2-N-[(3R)-3-hydroxydodecanoyl]-3-O-[(3R)-3-hydroxydecanoyl]-α-D-glucosamine + lipid X (P. putida) => lipid A disaccharide (P. putida) + UDP + H+  (cytosol)
   Genes: LF82_1225

3. UDP-2,3-diacylglucosamine hydrolase (RXN-20786)
   UDP-2-N-[(3R)-3-hydroxydodecanoyl]-3-O-[(3R)-3-hydroxydecanoyl]-α-D-glucosamine + H2O => UMP + lipid X (P. putida) + 2 H+  (cytosol)
   Genes: LF82_1228

4. Acyl-[acyl-carrier-protein]--UDP-N- acetylglucosamine O-acyltransferase (RXN-20789)
   UDP-N-acetyl-α-D-glucosamine + a (3R)-3-hydroxydecanoyl-[acp] => UDP-3-O-[(3R)-3-hydroxydecanoyl]-N-acetyl-α-D-glucosamine + a soluble [acyl-carrier protein]  (cytosol)
   Genes: LF82_1224

Genes: LF82_1225, LF82_1228, LF82_1227, LF82_1224